# Cardiolipin Biosynthesis CL(12:0/13:0/14:0/22:0) (SMP0189493)

Organism: Homo sapiens
Category: Metabolite Pathway / Metabolic

## Reactions among these elements
1. Dihydroxyacetone phosphate + NADH => Glycerol 3-phosphate + NAD; catalyst: Glycerol-3-phosphate dehydrogenase [NAD(+)], cytoplasmic (GPD1)
2. Lauroyl-CoA + Glycerol 3-phosphate => Coenzyme A + LysoPA(12:0/0:0); catalyst: Glycerol-3-phosphate acyltransferase (GPAM), glycerol-3-phosphate acyltransferase

## Proteins
Glycerol-3-phosphate dehydrogenase [NAD(+)], cytoplasmic (GPD1, P21695); 1-Acyl-sn-glycerol-3-phosphate acyltransferase epsilon (AGPAT5, Q9NUQ2); Phosphatidate cytidylyltransferase 2 (CDS2, O95674); CDP-diacylglycerol--glycerol-3-phosphate 3-phosphatidyltransferase, mitochondrial (PGS1, Q32NB8); Phosphatidylglycerophosphatase and protein-tyrosine phosphatase 1 (PTPMT1, Q8WUK0); Cardiolipin synthase (CRLS1, Q9UJA2); Glycerol-3-phosphate acyltransferase

## Genes in the diagram
GPAM

## Metabolites
CDP-DG(14:0/22:0); Coenzyme A; Cytidine monophosphate; Cytidine triphosphate; Dihydroxyacetone phosphate; Glycerol 3-phosphate; Hydrogen Ion; Lauroyl-CoA; LysoPA(12:0/0:0); NAD; NADH; PG(16:0/16:0); Phosphate; Pyrophosphate; Tridecanoyl-CoA; Water

## Summary
Cardiolipin (CL) is an important component of the inner mitochondrial membrane where it constitutes about 20% of the total lipid composition. It is essential for the optimal function of numerous enzymes that are involved in mitochondrial energy metabolism (Wikipedia). Cardiolipin biosynthesis occurs mainly in the mitochondria, but there also exists an alternative synthesis route for CDP-diacylglycerol that takes place in the endoplasmic reticulum. This second route may supplement this pathway. All membrane-localized enzymes are coloured dark green in the image. First, dihydroxyacetone phosphate (or glycerone phosphate) from glycolysis is used by the cytosolic enzyme glycerol-3-phosphate dehydrogenase [NAD(+)] to synthesize sn-glycerol 3-phosphate. Second, the mitochondrial outer membrane enzyme glycerol-3-phosphate acyltransferase esterifies an acyl-group to the sn-1 position of sn-glycerol 3-phosphate to form 1-acyl-sn-glycerol 3-phosphate (lysophosphatidic acid or LPA). Third, the enzyme 1-acyl-sn-glycerol-3-phosphate acyltransferase converts LPA into phosphatidic acid (PA or 1,2-diacyl-sn-glycerol 3-phosphate) by esterifying an acyl-group to the sn-2 position of the glycerol backbone. PA is then transferred to the inner mitochondrial membrane to continue cardiolipin synthesis. Fourth, magnesium-dependent phosphatidate cytidylyltransferase catalyzes the conversion of PA into CDP-diacylglycerol. Fifth, CDP-diacylglycerol--glycerol-3-phosphate 3-phosphatidyltransferase synthesizes phosphatidylglycerophosphate (PGP). Sixth, phosphatidylglycerophosphatase and protein-tyrosine phosphatase dephosphorylates PGP to form phosphatidylglycerol (PG). Last, cardiolipin synthase catalyzes the synthesis of cardiolipin by transferring a phosphatidyl group from a second CDP-diacylglycerol to PG. It requires a divalent metal cation cofactor.

## References
PMID 16678169, PMID 21173190, PMID 22409430, PMID 18238778, PMID 16460752, PMID 24549054, PMID 7772607, PMID 14702039, PMID 17974005